Path2Models BMID000000141638: Lysine degradation
Organism: Lactococcus lactis subsp. cremoris (strain SK11)
1 reaction and 2 genes.
The model assigns no subsystems; reactions are grouped by the KEGG pathway of their KEGG reaction, so a group may be only a fragment of its pathway. Arrows are two-way because the pipeline did not curate directions.

1. Acetyl-CoA:acetyl-CoA C-acetyltransferase, EC 2.3.1.16, 2.3.1.9
   CoA + acetoacetyl-CoA(4-) ⇌ 2 acetyl-CoA(4-)  (intracellular)
   Genes: LACR_1665 or LACR_1956
   KEGG R00238